Jol_et_al2012_Yeast_network_EFM_NET_analysis_with_xylose (HaoLuoChalmers/efm): Reactions with no subsystem
Organism: an organism or community that the file does not name
35 reactions.

1. OCBTi
   cbp + orn ⇌ citr-L + h + pi  (cytoplasm)

2. G5SADr
   glu5sa → 1pyr5c + h2o + h  (cytoplasm)

3. ALCD2m
   etoh + nad → acald + h + nadh  (mitochondrion)

4. HSDyi
   aspsa + h + nadph ⇌ hom-L + nadp  (cytoplasm)

5. PRMICIi
   prfp ⇌ prlp  (cytoplasm)

6. NADH2-u6m
   h + nadh + q6 ⇌ nad + q6h2  (mitochondrion)

7. SHK3D
   3dhsk + h + nadph ⇌ nadp + skm  (cytoplasm)

8. PSCVTi
   pep + skm5p ⇌ 3psme + pi  (cytoplasm)

9. GLUSxm
   akg + gln-L + h + nadh ⇌ 2 glu-L + nad  (mitochondrion)

10. AGTm
   ala-L + glx → gly + pyr  (mitochondrion)

11. CSc
   accoa + h2o + oaa ⇌ cit + coa + h  (cytoplasm)

12. dampSYN
   amp + h + nadph ⇌ damp + h2o + nadp  (cytoplasm)

13. biomass
   1.1348 13BDglcn + 0.4588 ala-L + 0.046 amp + 0.1607 arg-L + 0.1017 asn-L + 0.2975 asp-L + 59.276 atp + 0.0447 cmp + 0.0066 cys-L + 0.0036 damp + 0.0024 dcmp + 0.0024 dgmp + 0.0036 dtmp + 0.0007 ergst + 0.1054 gln-L + 0.3018 glu-L + 0.2904 gly + 0.046 gmp + 59.276 h2o + 0.0663 his-L + 0.1927 ile-L + 0.2964 leu-L + 0.2862 lys-L + 0.8079 mannan + 0.0507 met-L + 6e-06 pa_SC + 6e-05 pc_SC + 4.5e-05 pe_SC + 0.1339 phe-L + 0.1647 pro-L + 1.7e-05 ps_SC + 5.3e-05 ptd1ino_SC + 0.1854 ser-L + 0.02 so4 + 0.1914 thr-L + 6.6e-05 triglyc_SC + 0.0284 trp-L + 0.102 tyr-L + 0.0599 ump + 0.2646 val-L + 0.0015 zymst ⇌ 59.276 adp + 58.7162 h + 59.305 pi  (cytoplasm)

14. umpSYN
   asp-L + 3 atp + gln-L + 0.5 o2 + r5p ⇌ 2 adp + amp + glu-L + 2 h + 2 pi + ppi + ump  (cytoplasm)

15. aicarSYN
   10fthf + asp-L + 5 atp + co2tot + 2 gln-L + gly + h2o + r5p ⇌ 4 adp + aicar + amp + fum + 2 glu-L + 8 h + 4 pi + ppi + thf  (cytoplasm)

16. ampSYN
   10fthf + aicar + asp-L + atp ⇌ adp + amp + fum + h2o + 2 h + pi + thf  (cytoplasm)

17. gmpSYN
   10fthf + aicar + atp + gln-L + h2o + nad ⇌ amp + glu-L + gmp + 3 h + nadh + ppi + thf  (cytoplasm)

18. dgmpSYN
   gmp + h + nadph ⇌ dgmp + h2o + nadp  (cytoplasm)

19. dtmpSYN
   dcmp + h2o + 2 h + mlthf + nadph ⇌ dtmp + nadp + nh4 + thf  (cytoplasm)

20. cmpSYN
   atp + nh4 + ump ⇌ adp + cmp + 2 h + pi  (cytoplasm)

21. dcmpSYN
   cmp + h + nadph ⇌ dcmp + h2o + nadp  (cytoplasm)

22. 13BDglcnSYN
   atp + g6p ⇌ 13BDglcn + adp + ppi  (cytoplasm)

23. mannanSYN
   atp + f6p ⇌ adp + mannan + ppi  (cytoplasm)

24. zymstSYN
   18 accoa + 18 atp + h2o + 11 h + 26 nadph + 2 nad + 10 o2 ⇌ 18 adp + 8 co2tot + 18 coa + for + 2 nadh + 26 nadp + 6 pi + 6 ppi + zymst  (cytoplasm)

25. peSYN
   h2o + h + ps_SC ⇌ co2tot + pe_SC  (cytoplasm)

26. pcSYN
   6 atp + 6 h2o + 3 met-L + pe_SC ⇌ 3 adp + 3 amp + 3 hcys-L + 6 h + pc_SC + 3 pi + 3 ppi  (cytoplasm)

27. ergstSYN
   2 atp + h + met-L + 3 nadph + 2 o2 + zymst ⇌ adp + amp + ergst + 2 h2o + hcys-L + 3 nadp + pi + ppi  (cytoplasm)

28. paSYN
   16.2 accoa + 14.2 atp + glyc3p + 15.38 h + 29.58 nadph + 1.18 o2 ⇌ 14.2 adp + 16.2 coa + 2.36 h2o + 29.58 nadp + pa_SC + 14.2 pi  (cytoplasm)

29. psSYN
   2 atp + pa_SC + ser-L ⇌ 2 adp + ppi + ps_SC  (cytoplasm)

30. ptd1inoSYN
   2 atp + g6p + h2o + pa_SC ⇌ 2 adp + pi + ppi + ptd1ino_SC  (cytoplasm)

31. triglycSYN
   8.1 accoa + 7.1 atp + 7.69 h + 14.79 nadph + 0.59 o2 + pa_SC ⇌ 7.1 adp + 8.1 coa + 0.18 h2o + 14.79 nadp + 8.1 pi + triglyc_SC  (cytoplasm)

32. XR
   xyl-D + nadph ⇌ xylit + nadp  (cytoplasm)

33. XDH
   xylit + nad ⇌ xylulose + nadh  (cytoplasm)

34. XI
   xyl-D ⇌ xylulose  (cytoplasm)

35. XK
   xylulose + atp ⇌ xu5p-D + adp  (cytoplasm)